Pathway: Selenocompound metabolism - Rhizobium sp. K102
KEGG pathway rhik00450
Organism: Rhizobium sp. K102 (Prokaryotes > Bacteria > Alphaproteobacteria > Rhizobium)
Genes are placed on KEGG's reference pathway by orthology. The organism may not use every step.
Only part of this genome's gene assignments is listed here.
Class: Metabolism > Metabolism of other amino acids

Reactions
* Selenate => Adenylyl selenate. ATP + Selenate <=> Diphosphate + Adenylyl selenate (R04929, EC 2.7.7.4). Catalysed by sulfate adenylyltransferase subunit 2: cysD (MHI61_17745).
* L-Selenocystathionine => Selenohomocysteine. L-Selenocystathionine + H2O <=> Selenohomocysteine + Ammonia + Pyruvate (R04941, EC 4.4.1.13). Catalysed by cysteine-S-conjugate beta-lyase: MHI61_10930.
* Selenohomocysteine => L-Selenomethionine. Selenohomocysteine + 5-Methyltetrahydropteroyltri-L-glutamate <=> L-Selenomethionine + Tetrahydropteroyltri-L-glutamate (R09365, EC 2.1.1.13). Catalysed by 5-methyltetrahydrofolate--homocysteine methyltransferase: metH (MHI61_08865).
* Selenite => Hydrogen selenide. Hydrogen selenide + 3 NADP+ + 3 H2O <=> Selenite + 3 NADPH + 5 H+ (R03596, EC 1.8.1.9). Catalysed by thioredoxin reductase (NADPH): trxB (MHI61_08490).
* Methylselenic acid => Methaneselenol. 2 NADPH + 2 H+ + Methylselenic acid <=> 2 NADP+ + 2 H2O + Methaneselenol (R09372, EC 1.8.1.9). Catalysed by thioredoxin reductase (NADPH): trxB.
